One subsystem of EMBL GEMs Afipia birgiae 34632, a genome-scale metabolic model of Afipia birgiae 34632: 9 reactions and 1 gene.
The model file names no subsystems; reactions are grouped by the subsystem or pathway that their identifiers have in BiGG, VMH, KEGG or MetaCyc, so a group may be only a fragment of its pathway.

1. FASm220
   3 H+ + (S)-Methylmalonyl-CoA + 2 NADPH + Arachidic acid -> CO2 + CoA + H2O + 2 NADP+ + Methyl behenic acid  (cytosol)
   Genes: WP_019198736.1

2. FASm240
   3 H+ + (S)-Methylmalonyl-CoA + 2 NADPH + Methyl behenic acid -> CO2 + CoA + H2O + 2 NADP+ + Dimethyl lignoceric acid  (cytosol)
   Genes: WP_019198736.1

3. FASm260
   3 H+ + (S)-Methylmalonyl-CoA + 2 NADPH + Dimethyl lignoceric acid -> CO2 + CoA + H2O + 2 NADP+ + Tri-methyl hexacosanoate  (cytosol)
   Genes: WP_019198736.1

4. FASm280
   3 H+ + (S)-Methylmalonyl-CoA + 2 NADPH + Tri-methyl hexacosanoate -> CO2 + CoA + H2O + 2 NADP+ + Tetra-methyl octacosanoate  (cytosol)
   Genes: WP_019198736.1

5. PDIMAS
   2 H+ + 2 Tetra-methyl octacosanoate + Phthiocerol A -> 2 H2O + Phthiocerol dimycocerosate A (Mtb)  (cytosol)

6. PREPTHS
   14 H+ + 2 Malonyl-CoA + 2 (S)-Methylmalonyl-CoA + 10 NADPH + Eicosanoyl-ACP (n-C20:0) -> 2 CO2 + 4 CoA + 5 H2O + 10 NADP+ + Phthiocerol precursor bound ACP  (cytosol)

7. PREPHACPH
   H2O + Phthiocerol precursor bound ACP -> Acyl carrier protein + H+ + Phthiocerol precursor  (cytosol)

8. PHTHDLS
   H+ + Phthiocerol precursor -> CO2 + Phthiodolone  (cytosol)

9. PHTHS
   S-Adenosyl-L-methionine + NADPH + Phthiodolone -> S-Adenosyl-L-homocysteine + NADP+ + Phthiocerol A  (cytosol)

Subsystem: Membrane Metabolism